Path2Models BMID000000142586: Atrazine degradation
Organism: Brucella melitensis (strain M28)
1 reaction and 6 genes.
The model assigns no subsystems; reactions are grouped by the KEGG pathway of their KEGG reaction, so a group may be only a fragment of its pathway. Arrows are two-way because the pipeline did not curate directions.

1. Urea amidohydrolase, EC 3.5.1.5
   2 H(+) + urea + H2O ⇌ CO(2) + 2 NH4(+)  (intracellular)
   Genes: BM28_A0298 or BM28_A0300 or BM28_A0301 or BM28_A1368 or BM28_A1369 or BM28_A1370

Genes: BM28_A0298, BM28_A0300, BM28_A0301, BM28_A1368, BM28_A1369, BM28_A1370